Model Exported from COBRA Toolbox (hongzhonglu/yeast_GEM_multi_omics_analysis): Transport [c, e]
Organism: Saccharomyces cerevisiae S288C
223 reactions and 93 genes.

reaction | equation | compartment | EC | gene rule | PMID
r_1097: (R,R)-butanediol transport | (R,R)-2,3-butanediol (s_0035) <=> (R,R)-2,3-butanediol (s_0036) | cytoplasm | - | - | -
r_1098: 2-methylbutyl transport | 2-methylbutyl acetate (s_0172) => 2-methylbutyl acetate (s_0173) | cytoplasm | - | - | -
r_1101: 4-aminobutyrate transport | gamma-aminobutyrate (s_0736) + H+ (s_0796) => gamma-aminobutyrate (s_0734) + H+ (s_0794) | cytoplasm | - | UGA4 [YDL210W] or PUT4 [YOR348C] | -
r_1103: 5-formyltetrahydrofolic acid transport | 5-formyltetrahydrofolic acid (s_0320) <=> 5-formyltetrahydrofolic acid (s_0319) | cytoplasm | - | - | -
r_1107: acetic ester transport | ethyl acetate (s_0685) => ethyl acetate (s_0686) | cytoplasm | - | - | -
r_1115: ammonia transport | ammonium (s_0420) <=> ammonium (s_0419) | cytoplasm | - | ATO3 [YDR384C] or MEP1 [YGR121C] or MEP2 [YNL142W] or MEP3 [YPR138C] | -
r_1133: cytosine transport | cytosine (s_0546) + H+ (s_0796) => cytosine (s_0545) + H+ (s_0794) | cytoplasm | - | FCY2 [YER056C] or FCY21 [YER060W] or FCY22 [YER060W-A] or TPN1 [YGL186C] | -
r_1134: D-fructose transport | D-fructose (s_0554) => D-fructose (s_0553) | cytoplasm | - | HXT15 [YDL245C] or HXT7 [YDR342C] or HXT6 [YDR343C] or HXT3 [YDR345C] or HXT13 [YEL069C] or HXT10 [YFL011W] or HXT4 [YHR092C] or HXT1 [YHR094C] or HXT5 [YHR096C] or HXT8 [YJL214W] or HXT9 [YJL219W] or HXT16 [YJR158W] or HXT2 [YMR011W] or HXT17 [YNR072W] or HXT11 [YOL156W] | -
r_1139: D-mannose transport | D-mannose (s_0572) + H+ (s_0796) => D-mannose (s_0571) + H+ (s_0794) | cytoplasm | - | HXT15 [YDL245C] or HXT7 [YDR342C] or HXT1 [YHR094C] or HXT6 [YDR343C] or HXT3 [YDR345C] or HXT13 [YEL069C] or HXT10 [YFL011W] or HXT5 [YHR096C] or HXT8 [YJL214W] or HXT9 [YJL219W] or HXT16 [YJR158W] or HXT17 [YNR072W] or HXT11 [YOL156W] | -
r_1146: episterol transport | episterol (s_0659) <=> episterol (s_0657) | cytoplasm | - | PDR11 [YIL013C] or AUS1 [YOR011W] | -
r_1147: ergosterol transport | ergosterol (s_0668) <=> ergosterol (s_0666) | cytoplasm | - | PDR11 [YIL013C] or AUS1 [YOR011W] | -
r_1149: ethanolamine transport | ethanolamine (s_0684) <=> ethanolamine (s_0683) | cytoplasm | - | HNM1 [YGL077C] | -
r_1161: fecosterol transport | fecosterol (s_0702) <=> fecosterol (s_0700) | cytoplasm | - | PDR11 [YIL013C] or AUS1 [YOR011W] | -
r_1164: folic acid transport | folate (s_0720) <=> folate (s_0719) | cytoplasm | - | - | -
r_1166: glucose transport | D-glucose (s_0565) => D-glucose (s_0563) | cytoplasm | - | HXT15 [YDL245C] or MPH2 [YDL247W] or HXT7 [YDR342C] or HXT6 [YDR343C] or HXT3 [YDR345C] or STL1 [YDR536W] or HXT13 [YEL069C] or HXT10 [YFL011W] or HXT4 [YHR092C] or HXT1 [YHR094C] or HXT5 [YHR096C] or HXT8 [YJL214W] or HXT9 [YJL219W] or HXT16 [YJR158W] or MPH3 [YJR160C] or GAL2 [YLR081W] or HXT2 [YMR011W] or HXT17 [YNR072W] or HXT11 [YOL156W] or CIN10 [YDR387C] | -
r_1167: glutathione transport | glutathione (s_0751) => glutathione (s_0750) | cytoplasm | - | OPT1 [YJL212C] | -
r_1173: glycine transport | H+ (s_0796) + L-glycine (s_1004) <=> H+ (s_0794) + L-glycine (s_1003) | cytoplasm | - | AGP1 [YCL025C] or GAP1 [YKR039W] or TAT2 [YOL020W] or PUT4 [YOR348C] or DIP5 [YPL265W] | -
r_1177: inositol transport | H+ (s_0796) + myo-inositol (s_1154) => H+ (s_0794) + myo-inositol (s_1153) | cytoplasm | - | ITR1 [YDR497C] or ITR2 [YOL103W] | -
r_1178: iron (II) transport | iron(2+) (s_0925) => iron(2+) (s_0924) | cytoplasm | - | FET4 [YMR319C] or FET3 [YMR058W] | -
r_1180: isoamyl acetate transport | isoamyl acetate (s_0927) => isoamyl acetate (s_0928) | cytoplasm | - | - | -
r_1181: isobutyl acetate transport | isobutyl acetate (s_0935) => isobutyl acetate (s_0936) | cytoplasm | - | - | -
r_1183: L-alanine transport | H+ (s_0796) + L-alanine (s_0956) <=> H+ (s_0794) + L-alanine (s_0955) | cytoplasm | - | AGP1 [YCL025C] or GAP1 [YKR039W] or PUT4 [YOR348C] or DIP5 [YPL265W] | -
r_1186: L-asparagine transport | H+ (s_0796) + L-asparagine (s_0970) <=> H+ (s_0794) + L-asparagine (s_0969) | cytoplasm | - | AGP1 [YCL025C] or GNP1 [YDR508C] or GAP1 [YKR039W] or DIP5 [YPL265W] | -
r_1190: L-aspartate transport | H+ (s_0796) + L-aspartate (s_0974) <=> H+ (s_0794) + L-aspartate (s_0973) | cytoplasm | - | AGP3 [YFL055W] or GAP1 [YKR039W] or DIP5 [YPL265W] | -
r_1192: L-cystine transport | H+ (s_0796) + L-cysteine (s_0982) <=> H+ (s_0794) + L-cysteine (s_0981) | cytoplasm | - | BAP2 [YBR068C] or TAT1 [YBR069C] or AGP1 [YCL025C] or BAP3 [YDR046C] or GNP1 [YDR508C] or GAP1 [YKR039W] or TAT2 [YOL020W] | -
r_1196: L-glutamate transport | H+ (s_0796) + L-glutamate (s_0992) <=> H+ (s_0794) + L-glutamate (s_0991) | cytoplasm | - | AGP1 [YCL025C] or AGP3 [YFL055W] or GAP1 [YKR039W] or DIP5 [YPL265W] | -
r_1199: L-glutamine transport | H+ (s_0796) + L-glutamine (s_1000) <=> H+ (s_0794) + L-glutamine (s_0999) | cytoplasm | - | AGP1 [YCL025C] or GNP1 [YDR508C] or GAP1 [YKR039W] or DIP5 [YPL265W] | -
r_1201: L-histidine transport | H+ (s_0796) + L-histidine (s_1007) <=> H+ (s_0794) + L-histidine (s_1006) | cytoplasm | - | TAT1 [YBR069C] or HIP1 [YGR191W] or GAP1 [YKR039W] | -
r_1205: L-isoleucine transport | H+ (s_0796) + L-isoleucine (s_1017) <=> H+ (s_0794) + L-isoleucine (s_1016) | cytoplasm | - | BAP2 [YBR068C] or TAT1 [YBR069C] or AGP1 [YCL025C] or BAP3 [YDR046C] or GAP1 [YKR039W] | -
r_1211: L-leucine transport | H+ (s_0796) + L-leucine (s_1022) <=> H+ (s_0794) + L-leucine (s_1021) | cytoplasm | - | BAP2 [YBR068C] or TAT1 [YBR069C] or AGP1 [YCL025C] or BAP3 [YDR046C] or GNP1 [YDR508C] or GAP1 [YKR039W] | -
r_1213: L-lysine transport | H+ (s_0796) + L-lysine (s_1026) <=> H+ (s_0794) + L-lysine (s_1025) | cytoplasm | - | GAP1 [YKR039W] or LYP1 [YNL268W] | -
r_1214: L-methionine transport | H+ (s_0796) + L-methionine (s_1030) <=> H+ (s_0794) + L-methionine (s_1029) | cytoplasm | - | BAP2 [YBR068C] or AGP1 [YCL025C] or BAP3 [YDR046C] or GNP1 [YDR508C] or MUP1 [YGR055W] or MUP3 [YHL036W] or GAP1 [YKR039W] | -
r_1215: L-phenylalanine transport | H+ (s_0796) + L-phenylalanine (s_1033) <=> H+ (s_0794) + L-phenylalanine (s_1032) | cytoplasm | - | BAP2 [YBR068C] or AGP1 [YCL025C] or BAP3 [YDR046C] or GAP1 [YKR039W] or TAT2 [YOL020W] | -
r_1216: L-proline transport | H+ (s_0796) + L-proline (s_1036) <=> H+ (s_0794) + L-proline (s_1035) | cytoplasm | - | GAP1 [YKR039W] or PUT4 [YOR348C] | -
r_1217: L-serine transport | H+ (s_0796) + L-serine (s_1041) <=> H+ (s_0794) + L-serine (s_1039) | cytoplasm | - | AGP1 [YCL025C] or GNP1 [YDR508C] or AGP3 [YFL055W] or GAP1 [YKR039W] or DIP5 [YPL265W] or TMS1 [YDR105C] | -
r_1218: L-threonine transport | H+ (s_0796) + L-threonine (s_1046) <=> H+ (s_0794) + L-threonine (s_1045) | cytoplasm | - | AGP1 [YCL025C] or GNP1 [YDR508C] or GAP1 [YKR039W] | -
r_1219: L-tryptophan transport | H+ (s_0796) + L-tryptophan (s_1049) <=> H+ (s_0794) + L-tryptophan (s_1048) | cytoplasm | - | BAP2 [YBR068C] or TAT1 [YBR069C] or BAP3 [YDR046C] or GAP1 [YKR039W] or TAT2 [YOL020W] | -
r_1223: L-tyrosine transport | H+ (s_0796) + L-tyrosine (s_1052) <=> H+ (s_0794) + L-tyrosine (s_1051) | cytoplasm | - | BAP2 [YBR068C] or TAT1 [YBR069C] or AGP1 [YCL025C] or BAP3 [YDR046C] or GAP1 [YKR039W] or TAT2 [YOL020W] | -
r_1224: L-valine transport | H+ (s_0796) + L-valine (s_1057) <=> H+ (s_0794) + L-valine (s_1056) | cytoplasm | - | BAP2 [YBR068C] or TAT1 [YBR069C] or AGP1 [YCL025C] or BAP3 [YDR046C] or GAP1 [YKR039W] | -
r_1225: lanosterol transport | lanosterol (s_1061) <=> lanosterol (s_1059) | cytoplasm | - | PDR11 [YIL013C] or AUS1 [YOR011W] | -
r_1227: maltose transport | H+ (s_0796) + maltose (s_1106) => H+ (s_0794) + maltose (s_1105) | cytoplasm | - | MAL31 [YBR298C] or MPH2 [YDL247W] or MAL11 [YGR289C] or MPH3 [YJR160C] | -
r_1241: pantothenate transport | (R)-pantothenate (s_0032) + H+ (s_0796) <=> (R)-pantothenate (s_0031) + H+ (s_0794) | cytoplasm | - | FEN2 [YCR028C] | -
r_1243: phenethyl acetate transport | phenethyl acetate (s_1316) => phenethyl acetate (s_1317) | cytoplasm | - | - | -
r_1244: phosphate transport | H+ (s_0796) + phosphate (s_1324) <=> H+ (s_0794) + phosphate (s_1322) | cytoplasm | - | PHO89 [YBR296C] or PHO87 [YCR037C] or PHO90 [YJL198W] or PHO84 [YML123C] or PHO91 [YNR013C] | -
r_1249: potassium transport | H+ (s_0796) + potassium (s_1374) <=> H+ (s_0794) + potassium (s_1373) | cytoplasm | - | NHX1 [YDR456W] or TRK1 [YJL129C] | -
r_1253: pyridoxine symport | H+ (s_0796) + pyridoxine (s_1397) <=> H+ (s_0794) + pyridoxine (s_1396) | cytoplasm | - | TPN1 [YGL186C] | -
r_1255: S-adenosyl-L-methionine transport | H+ (s_0796) + S-adenosyl-L-methionine (s_1418) => H+ (s_0794) + S-adenosyl-L-methionine (s_1416) | cytoplasm | - | SAM3 [YPL274W] | -
r_1258: sodium proton antiporter | H+ (s_0796) + sodium (s_1437) <=> H+ (s_0794) + sodium (s_1438) | cytoplasm | - | NHX1 [YDR456W] or NHA1 [YLR138W] | -
r_1262: spermine transport | H+ (s_0794) + spermine (s_1443) <=> H+ (s_0796) + spermine (s_1442) | cytoplasm | - | TPO2 [YGR138C] or TPO1 [YLL028W] or TPO4 [YOR273C] or TPO3 [YPR156C] | -
r_1266: sulfate uniport | sulphate (s_1468) => sulphate (s_1467) | cytoplasm | - | SUL1 [YBR294W] or SUL2 [YLR092W] | -
r_1268: taurine transport | taurine (s_1471) <=> taurine (s_1472) | cytoplasm | - | - | -
r_1274: uridine transport | H+ (s_0796) + uridine (s_1557) => H+ (s_0794) + uridine (s_1556) | cytoplasm | - | FUI1 [YBL042C] | -
r_1277: water diffusion | H2O (s_0805) <=> H2O (s_0803) | cytoplasm | - | AQY2 [YLL052C] or AQY1 [YPR192W] | -
r_1573: 2-isopropylmalate transport | 2-isopropylmalate (s_0162) <=> 2-isopropylmalate (s_0163) | cytoplasm | - | - | -
r_1575: 2-methyl-1-butanol transport | 2-methylbutanol (s_0169) <=> 2-methylbutanol (s_0170) | cytoplasm | - | - | -
r_1578: 2-methylbutanal transport | 2-methylbutanal (s_0166) <=> 2-methylbutanal (s_0167) | cytoplasm | - | - | -
r_1582: 2-methylpropanal transport | isobutyraldehyde (s_0937) <=> isobutyraldehyde (s_0938) | cytoplasm | - | - | -
r_1590: 2-phenylethanol transport | 2-phenylethanol (s_0186) <=> 2-phenylethanol (s_0185) | cytoplasm | - | - | -
r_1597: 3-methyl-oxopentanoate trasport | (S)-3-methyl-2-oxopentanoate (s_0058) <=> (S)-3-methyl-2-oxopentanoate (s_0056) | cytoplasm | - | - | -
r_1599: 3-methylbutanal transport | 3-methylbutanal (s_0234) <=> 3-methylbutanal (s_0235) | cytoplasm | - | - | -
r_1605: 4-aminobenzoate transport | 4-aminobenzoate (s_0271) <=> 4-aminobenzoate (s_0272) | cytoplasm | - | - | -
r_1628: 7,8-diaminononanoate transport | 7,8-diaminononanoate (s_0342) <=> 7,8-diaminononanoate (s_0341) | cytoplasm | - | - | -
r_1633: acetaldehyde transport | acetaldehyde (s_0360) <=> acetaldehyde (s_0359) | cytoplasm | - | - | -
r_1686: citrate transport | citrate (s_0523) <=> citrate (s_0522) | cytoplasm | - | - | -
r_1697: CO2 transport | carbon dioxide (s_0456) <=> carbon dioxide (s_0458) | cytoplasm | - | - | -
r_1707: D-arabinose transport | D-arabinose (s_0549) <=> D-arabinose (s_0548) | cytoplasm | - | HXT7 [YDR342C] or HXT4 [YHR092C] | -
r_1713: D-glucosamine 6-phosphate uniport | alpha-D-glucosamine 6-phosphate (s_0413) <=> alpha-D-glucosamine 6-phosphate (s_0412) | cytoplasm | - | - | -
r_1717: D-sorbitol transport | D-glucitol (s_0562) <=> D-glucitol (s_0561) | cytoplasm | - | HXT15 [YDL245C] or HXT13 [YEL069C] or HXT16 [YJR158W] or HXT17 [YNR072W] | -
r_1728: deoxyadenosine transport | 2'-deoxyadenosine (s_0133) => 2'-deoxyadenosine (s_0132) | cytoplasm | - | - | -
r_1731: deoxycytidine transport | deoxycytidine (s_0611) => deoxycytidine (s_0610) | cytoplasm | - | - | -
r_1732: deoxyguanosine transport | 2'-deoxyguanosine (s_0135) => 2'-deoxyguanosine (s_0134) | cytoplasm | - | - | -
r_1733: deoxyinosine transport | 2'-deoxyinosine (s_0137) => 2'-deoxyinosine (s_0136) | cytoplasm | - | - | -
r_1735: deoxyuridine transport | 2'-deoxyuridine (s_0139) => 2'-deoxyuridine (s_0138) | cytoplasm | - | FUI1 [YBL042C] | -
r_1750: dTTP uniport | dTTP (s_0651) <=> dTTP (s_0650) | cytoplasm | - | - | -
r_1762: ethanol transport | ethanol (s_0680) <=> ethanol (s_0681) | cytoplasm | - | - | -
r_1777: myristate (n-C14:0) transport | myristate (s_1163) <=> myristate (s_1161) | cytoplasm | - | - | -
r_1796: formate transport | fumarate (s_0726) <=> fumarate (s_0725) | cytoplasm | - | - | -
r_1813: glycoaldehyde transport | glycolaldehyde (s_0776) <=> glycolaldehyde (s_0775) | cytoplasm | - | - | -
r_1823: guanosine transport | guanosine (s_0791) => guanosine (s_0790) | cytoplasm | - | - | -
r_1824: H+ diffusion | H+ (s_0796) => H+ (s_0794) | cytoplasm | - | - | -
r_1842: hypoxanthine transport | hypoxanthine (s_0844) <=> hypoxanthine (s_0843) | cytoplasm | - | - | -
r_1845: indole-3-acetaldehyde transport | indol-3-ylacetaldehyde (s_0850) <=> indol-3-ylacetaldehyde (s_0851) | cytoplasm | - | - | -
r_1848: inosine transport | inosine (s_0857) => inosine (s_0856) | cytoplasm | - | - | -
r_1863: isoamyl alcohol transport | isoamylol (s_0929) <=> isoamylol (s_0930) | cytoplasm | - | - | -
r_1868: isobutyl alcohol transport | isobutanol (s_0932) <=> isobutanol (s_0933) | cytoplasm | - | - | -
r_1876: L-arabinitol transport | L-arabinitol (s_0962) <=> L-arabinitol (s_0961) | cytoplasm | - | - | -
r_1877: L-arabinoase transport | L-arabinose (s_0964) <=> L-arabinose (s_0963) | cytoplasm | - | HXT7 [YDR342C] or HXT4 [YHR092C] | -
r_1895: L-homoserine transport | L-homoserine (s_1015) <=> L-homoserine (s_1014) | cytoplasm | - | - | -
r_1901: L-malate transport | (S)-malate (s_0067) <=> (S)-malate (s_0066) | cytoplasm | - | - | -
r_1652: alpha-ketoglutarate/malate transporter | (S)-malate (s_0067) + 2-oxoglutarate (s_0180) <=> (S)-malate (s_0066) + 2-oxoglutarate (s_0181) | cytoplasm | - | - | -
r_1588: 2-oxoglutarate transport | 2-oxoglutarate (s_0181) <=> 2-oxoglutarate (s_0180) | cytoplasm | - | - | -
r_1908: L-sorbitol transport | L-glucitol (s_0990) <=> L-glucitol (s_0989) | cytoplasm | - | HXT15 [YDL245C] or HXT13 [YEL069C] or HXT16 [YJR158W] or HXT17 [YNR072W] | -
r_1910: L-sorbose transport | L-sorbose (s_1044) <=> L-sorbose (s_1043) | cytoplasm | - | HXT15 [YDL245C] or HXT7 [YDR342C] or HXT6 [YDR343C] or HXT3 [YDR345C] or HXT13 [YEL069C] or HXT10 [YFL011W] or HXT4 [YHR092C] or HXT5 [YHR096C] or HXT8 [YJL214W] or HXT9 [YJL219W] or HXT16 [YJR158W] or HXT17 [YNR072W] or HXT11 [YOL156W] | -
r_1972: NMN transport | NMN (s_1225) => NMN (s_1224) | cytoplasm | - | - | -
r_1979: O2 transport | oxygen (s_1277) <=> oxygen (s_1275) | cytoplasm | - | - | -
r_1988: oxaloacetate transport | oxaloacetate (s_1271) <=> oxaloacetate (s_1272) | cytoplasm | - | - | -
r_1990: oxidized glutathione uniport | glutathione disulfide (s_0755) => glutathione disulfide (s_0754) | cytoplasm | - | OPT1 [YJL212C] | -
r_1998: PAP uniport | adenosine 3',5'-bismonophosphate (s_0391) <=> adenosine 3',5'-bismonophosphate (s_0390) | cytoplasm | - | - | -
r_2002: phenylacetaldehyde transport | phenylacetaldehyde (s_1318) <=> phenylacetaldehyde (s_1319) | cytoplasm | - | - | -
r_2041: ribose transporter | D-ribose (s_0576) => D-ribose (s_0575) | cytoplasm | - | HXT7 [YDR342C] or HXT4 [YHR092C] | -
r_2057: succinate transport | succinate (s_1459) <=> succinate (s_1458) | cytoplasm | - | - | -
r_2075: thymidine transport | thymidine (s_1494) <=> thymidine (s_1493) | cytoplasm | - | - | -
r_2084: tryptophol transport | tryptophol (s_1529) <=> tryptophol (s_1530) | cytoplasm | - | - | -
r_2101: xanthine transport | 9H-xanthine (s_0358) <=> 9H-xanthine (s_0357) | cytoplasm | - | - | -
r_2103: xanthosine transport | xanthosine (s_1564) => xanthosine (s_1563) | cytoplasm | - | - | -
r_2105: xylitol transport | xylitol (s_1567) <=> xylitol (s_1566) | cytoplasm | - | HXT15 [YDL245C] or FPS1 [YLL043W] | -
r_2136: 14-demethyllanosterol transport | 14-demethyllanosterol (s_2766) <=> 14-demethyllanosterol (s_0122) | cytoplasm | - | - | -
r_2139: ergosta-5,7,22,24(28)-tetraen-3beta-ol transport | ergosta-5,7,22,24(28)-tetraen-3beta-ol (s_2768) <=> ergosta-5,7,22,24(28)-tetraen-3beta-ol (s_0662) | cytoplasm | - | - | -
r_2184: octanoate (n-C8:0) transport | octanoate (s_1250) <=> octanoate (s_1248) | cytoplasm | - | - | -
r_2185: decanoate (n-C10:0) transport | decanoate (s_0597) <=> decanoate (s_0595) | cytoplasm | - | - | -
r_4224: Sodium transport ATPase 5 (EC 3.6.3.7) | ATP + H2O + sodium => ADP + H+ + phosphate + sodium | cytoplasm | - | ENA5 [YDR038C] or ENA2 [YDR039C] or ENA1 [YDR040C] | -
r_4225: Broad-range acid phosphatase DET1 (EC 3.1.3.-) (Decreased ergosterol transport protein 1) | ATP + H2O + sterols <=> ADP + H+ + phosphate + sterols | cytoplasm | - | DET1 [YDR051C] or YOL075C | -
r_4341: glycerol 2-phosphate(2-) transport | glycerol 2-phosphate(2-) (s_4063) <=> glycerol 2-phosphate(2-) (s_4062) | cytoplasm | - | - | -
r_4343: L-Threonine phosphate transport in via proton symport | H+ (s_0796) + O-phospho-L-threonine (s_4065) <=> H+ (s_0794) + O-phospho-L-threonine (s_4064) | cytoplasm | - | - | -
r_4346: Guanosine transport via proton symport | H+ (s_0796) + guanosine 2'-monophosphate (s_4067) <=> H+ (s_0794) + guanosine 2'-monophosphate (s_4066) | cytoplasm | - | - | -
r_4348: Guanosine transport via proton symport(for 3'-GMP) | H+ (s_0796) + 3'-GMP (s_4069) <=> H+ (s_0794) + 3'-GMP (s_4068) | cytoplasm | - | - | -
r_4349: 2-Phosphoglycolate transport in/out via proton symport | H+ (s_0796) + 2-phosphoglycolate (s_4070) <=> H+ (s_0794) + 2-phosphoglycolate (s_4071) | cytoplasm | - | - | -
r_4352: cysteamine S-phosphate transport via proton symport | cysteamine S-phosphate (s_4075) <=> cysteamine S-phosphate (s_4072) | cytoplasm | - | - | -
r_4356: 2-aminobutyrate transport | H+ (s_0796) + 2-aminobutanoate (s_4080) <=> H+ (s_0794) + 2-aminobutanoate (s_4079) | cytoplasm | - | - | -
r_4358: Uridine 2'-phosphate transport in via proton symport | H+ (s_0796) + uridine 2'-phosphate (s_4082) <=> H+ (s_0794) + uridine 2'-phosphate (s_4081) | cytoplasm | - | - | -
r_4360: 3'-UMP transport in via proton symport | H+ (s_0796) + 3'-UMP (s_4084) <=> H+ (s_0794) + 3'-UMP (s_4083) | cytoplasm | - | - | -
r_4361: Gly-Met transport via proton symport | H+ (s_0796) + Gly-Met (s_4085) <=> H+ (s_0794) + Gly-Met (s_4086) | cytoplasm | - | DAL5 [YJR152W] or PTR2 [YKR093W] | -
r_4364: N-phosphocreatine transport | H+ (s_0796) + N-phosphocreatine (s_4090) <=> H+ (s_0794) + N-phosphocreatine (s_4088) | cytoplasm | - | - | -
r_4365: creatinine transport | H+ (s_0796) + creatinine (s_4091) <=> H+ (s_0794) + creatinine (s_4089) | cytoplasm | - | - | -
r_4367: L-arginine phosphate transport in/out via proton symport | H+ (s_0796) + N(omega)-phospho-L-arginine (s_4093) <=> H+ (s_0794) + N(omega)-phospho-L-arginine (s_4092) | cytoplasm | - | - | -
r_4369: Tripolyphosphate transport in via proton symport | H+ (s_0796) + triphosphate (s_4099) <=> H+ (s_0794) + triphosphate (s_4098) | cytoplasm | - | - | -
r_4371: Cytidine- 2'- Monophosphate transport in via proton symport | H+ (s_0796) + cytidine 2'-phosphate (s_4101) <=> H+ (s_0794) + cytidine 2'-phosphate (s_4100) | cytoplasm | - | - | -
r_4373: 2',3'-Cyclic UMP transport in via proton symport | H+ (s_0796) + 2',3'-cyclic UMP (s_4103) <=> H+ (s_0794) + 2',3'-cyclic UMP (s_4102) | cytoplasm | - | - | -
r_4375: 3-Sulfino-L-alanine transport via proton antiport | H+ (s_0796) + 3-sulfino-L-alanine (s_4105) <=> H+ (s_0794) + 3-sulfino-L-alanine (s_4104) | cytoplasm | - | - | -
r_4377: 3AMP transport via diffusion (extracellular to periplasm) | 3'-AMP (s_4107) <=> 3'-AMP (s_4106) | cytoplasm | - | - | -
r_4379: Palatinose transport in via proton symport | H+ (s_0796) + 6-O-alpha-D-glucopyranosyl-D-fructofuranose (s_4109) <=> H+ (s_0794) + 6-O-alpha-D-glucopyranosyl-D-fructofuranose (s_4108) | cytoplasm | - | - | -
r_4381: Acetylcysteine transport via proton symport | H+ (s_0796) + N-acetyl-L-cysteine (s_4111) <=> H+ (s_0794) + N-acetyl-L-cysteine (s_4110) | cytoplasm | - | - | -
r_4383: etrathionate transport via diffusion | tetrathionate (s_4114) <=> tetrathionate (s_4112) | cytoplasm | - | - | -
r_4385: 5-Dehydro-D-gluconate transport via proton symport | H+ (s_0796) + 5-dehydro-D-gluconate (s_4118) <=> H+ (s_0794) + 5-dehydro-D-gluconate (s_4117) | cytoplasm | - | - | -
r_4387: ala-L-asp-L transport via proton symport | H+ (s_0796) + Ala-Asp (s_4119) <=> H+ (s_0794) + Ala-Asp (s_4120) | cytoplasm | - | DAL5 [YJR152W] or PTR2 [YKR093W] | -
r_4389: 2',3'-Cyclic CMP transport in via proton symport | H+ (s_0796) + 2',3'-cyclic CMP (s_4127) <=> H+ (s_0794) + 2',3'-cyclic CMP (s_4126) | cytoplasm | - | - | -
r_4391: Methanol diffusion | methanol (s_4123) => methanol (s_4124) | cytoplasm | - | - | -
r_4392: alpha-Methyl-D-glucoside transport via proton symport | H+ (s_0796) + methyl alpha-D-glucopyranoside (s_4125) <=> H+ (s_0794) + methyl alpha-D-glucopyranoside (s_4122) | cytoplasm | - | - | -
r_4395: D-tagatose uptake via diffusion | D-tagatose (s_4130) <=> D-tagatose (s_4128) | cytoplasm | - | HXT15 [YDL245C] or HXT7 [YDR342C] or HXT6 [YDR343C] or HXT3 [YDR345C] or HXT13 [YEL069C] or HXT10 [YFL011W] or HXT4 [YHR092C] or HXT1 [YHR094C] or HXT5 [YHR096C] or HXT8 [YJL214W] or HXT9 [YJL219W] or HXT16 [YJR158W] or HXT2 [YMR011W] or HXT17 [YNR072W] or HXT11 [YOL156W] | -
r_4398: Ala-Gln transport via proton symport | H+ (s_0796) + Ala-Gln (s_4034) <=> H+ (s_0794) + Ala-Gln (s_4035) | cytoplasm | - | DAL5 [YJR152W] or PTR2 [YKR093W] | -
r_4402: Ala-Thr transport via proton symport (extracellular to cytosol) | H+ (s_0796) + Ala-Thr (s_4040) <=> H+ (s_0794) + Ala-Thr (s_4041) | cytoplasm | - | DAL5 [YJR152W] or PTR2 [YKR093W] | -
r_4404: Gly-Asn transport via proton symport (extracellular to cytosol) | H+ (s_0796) + Gly-Asn (s_4053) <=> H+ (s_0794) + Gly-Asn (s_4054) | cytoplasm | - | DAL5 [YJR152W] or PTR2 [YKR093W] | -
r_4405: glycerol 1-phosphate transport | glycerol 1-phosphate (s_4049) <=> glycerol 1-phosphate (s_4048) | cytoplasm | - | - | -
r_4406: D-O-Phosphoserine transport in/out via proton symport | H+ (s_0796) + O-phosphonatooxy-D-serine(2-) (s_4078) <=> H+ (s_0794) + O-phosphonatooxy-D-serine(2-) (s_4077) | cytoplasm | - | - | -
r_4408: L-alanyl-L-glutamate transport in via proton symport | H+ (s_0796) + Ala-Glu (s_4037) <=> H+ (s_0794) + Ala-Glu (s_4038) | cytoplasm | - | DAL5 [YJR152W] or PTR2 [YKR093W] | -
r_4419: L-Cysteate transport via proton symport | H+ (s_0796) + L-cysteate (s_4139) <=> H+ (s_0794) + L-cysteate (s_4138) | cytoplasm | - | - | -
r_4421: 2-Hydroxyethanesulfonate transport via proton symport | H+ (s_0796) + 2-hydroxyethane-1-sulfonate (s_4116) <=> H+ (s_0794) + 2-hydroxyethane-1-sulfonate (s_4115) | cytoplasm | - | - | -
r_4422: 3-Oxalomalate transport via proton symport | H+ (s_0796) + 3-oxalomalate(3-) (s_4137) <=> H+ (s_0794) + 3-oxalomalate(3-) (s_4136) | cytoplasm | - | - | -
r_4424: Gly-Gln transport via proton symport | H+ (s_0796) + Gly-Gln (s_4056) <=> H+ (s_0794) + Gly-Gln (s_4057) | cytoplasm | - | DAL5 [YJR152W] or PTR2 [YKR093W] | -
r_4427: N-Acetylmethionine transport via proton symport | H+ (s_0796) + N(alpha)-acetyl-L-methionine (s_4135) <=> H+ (s_0794) + N(alpha)-acetyl-L-methionine (s_4134) | cytoplasm | - | - | -
r_4428: Phosphotyrosine transport via proton symport | H+ (s_0796) + O(4)-phospho-L-tyrosine (s_4097) <=> H+ (s_0794) + O(4)-phospho-L-tyrosine (s_4096) | cytoplasm | - | - | -
r_4429: Ala-His transport via proton symport | H+ (s_0796) + Ala-His (s_4050) <=> H+ (s_0794) + Ala-His (s_4051) | cytoplasm | - | DAL5 [YJR152W] or PTR2 [YKR093W] | -
r_4433: thymidine 3-monophosphate transport | thymidine 3'-monophosphate (s_4045) <=> thymidine 3'-monophosphate (s_4044) | cytoplasm | - | - | -
r_4434: thymidine 5-monophosphate transport | thymidine 5'-monophosphate (s_4047) <=> thymidine 5'-monophosphate (s_4046) | cytoplasm | - | - | -
r_4437: Gly-Glu transport via proton symport (extracellular to cytosol) | H+ (s_0796) + Gly-Glu (s_4059) <=> H+ (s_0794) + Gly-Glu (s_4060) | cytoplasm | - | DAL5 [YJR152W] or PTR2 [YKR093W] | -
r_4443: 23cGMP transport via diffusion (extracellular to periplasm) | 2',3'-cyclic GMP (s_4095) <=> 2',3'-cyclic GMP (s_4094) | cytoplasm | - | - | -
r_4444: D-Glycerate 2-phosphate transport in/out via proton symport | H+ (s_0796) + 2-phospho-D-glyceric acid (s_4141) <=> 2-phospho-D-glyceric acid (s_0188) + H+ (s_0794) | cytoplasm | - | - | -
r_4445: 3-Phospho-D-glycerate transport in/out via proton symport | H+ (s_0796) + 3-phosphonato-D-glycerate(3-) (s_4142) <=> 3-phosphonato-D-glycerate(3-) (s_0260) + H+ (s_0794) | cytoplasm | - | - | -
r_4446: D-glucose 1-phosphate transport via diffusion | D-glucose 1-phosphate (s_4145) <=> D-glucose 1-phosphate (s_0567) | cytoplasm | - | - | -
r_4447: carbamoyl phosphate nuclear transport via diffusion | carbamoyl phosphate (s_4146) <=> carbamoyl phosphate (s_0455) | cytoplasm | - | - | -
r_4448: Met-Ala transport via proton symport (extracellular to cytosol) | H+ (s_0796) + Met-Ala (s_4143) <=> H+ (s_0794) + Met-Ala (s_4144) | cytoplasm | - | DAL5 [YJR152W] or PTR2 [YKR093W] | -
r_4450: O-Phospho-L-serine transport in via proton symport | H+ (s_0796) + 3-phospho-serine (s_4147) <=> 3-phospho-serine (s_0259) + H+ (s_0794) | cytoplasm | - | - | -
r_4451: GMP transport via proton symport | H+ (s_0796) + GMP (s_4148) <=> GMP (s_0782) + H+ (s_0794) | cytoplasm | - | - | -
r_4452: myo-inositol phosphate transport via diffusion (extracellular to periplasm) | myo-inositol hexakisphosphate (s_4149) <=> myo-inositol hexakisphosphate (s_1158) | cytoplasm | - | - | -
r_4453: D-glucose 6-phosphate transport | D-glucose 6-phosphate (s_4150) <=> D-glucose 6-phosphate (s_0568) | cytoplasm | - | - | -
r_4454: UMP transport | UMP (s_4151) <=> UMP (s_1545) | cytoplasm | - | - | -
r_4455: Phosphoenolpyruvate transport in via proton symport | H+ (s_0796) + phosphoenolpyruvate (s_4152) <=> H+ (s_0794) + phosphoenolpyruvate (s_1360) | cytoplasm | - | - | -
r_4456: Mannose 6-phosphate transport via diffusion (extracellular to periplasm) | D-mannose 6-phosphate (s_4153) <=> D-mannose 6-phosphate (s_0574) | cytoplasm | - | - | -
r_4458: 6-Phospho-D-gluconate transport in/out via proton symport | H+ (s_0796) + 6-phospho-D-gluconate (s_4155) <=> 6-phospho-D-gluconate (s_0340) + H+ (s_0794) | cytoplasm | - | - | -
r_4459: MAN1P transport in/out via proton symport | H+ (s_0796) + D-mannose 1-phosphate (s_4156) <=> D-mannose 1-phosphate (s_0573) + H+ (s_0794) | cytoplasm | - | - | -
r_4460: Pyrophosphate transport in via proton symport | 2 H+ (s_0796) + diphosphate (s_4157) <=> diphosphate (s_0633) + 2 H+ (s_0794) | cytoplasm | - | - | -
r_4461: Choline phosphate intracellular transport | choline phosphate (s_4158) <=> choline phosphate (s_0514) | cytoplasm | - | - | -
r_4462: thiosulfate transport | thiosulfate (s_4159) <=> thiosulfate (s_4113) | cytoplasm | - | - | -
r_4463: AMP transport in/out via proton symport | H+ (s_0796) + AMP (s_4160) <=> AMP (s_0423) + H+ (s_0794) | cytoplasm | - | - | -
r_4464: 23cAMP transport via diffusion (extracellular to periplasm) | 2',3'-cyclic AMP (s_4161) <=> 2',3'-cyclic AMP (s_0131) | cytoplasm | - | - | -
r_4465: Adenosine- 2'-Monophosphate transport in via proton symport | H+ (s_0796) + adenosine 2'-phosphate (s_4162) <=> adenosine 2'-phosphate (s_0389) + H+ (s_0794) | cytoplasm | - | - | -
r_4466: CMP transport in/out via proton symport | H+ (s_0796) + CMP (s_4163) <=> CMP (s_0526) + H+ (s_0794) | cytoplasm | - | - | -
r_4467: D-glucosamine transport via diffusion (extracellular to periplasm) | D-Glucosamine (s_4164) <=> D-Glucosamine (s_3953) | cytoplasm | - | - | -
r_4468: 2-deoxy-D-ribose transport | 2-deoxy-D-ribose (s_4165) <=> 2-deoxy-D-ribose (s_0152) | cytoplasm | - | HXT7 [YDR342C] or HXT4 [YHR092C] | -
r_4470: Dihydroxyacetone transport via facilitated diffusion | glycerone (s_4167) <=> glycerone (s_0771) | cytoplasm | - | - | -
r_4471: Ala-Leu transport via proton symport (extracellular to cytosol) | H+ (s_0796) + Ala-Leu (s_4168) <=> H+ (s_0794) + Ala-Leu (s_4169) | cytoplasm | - | DAL5 [YJR152W] or PTR2 [YKR093W] | -
r_4473: L-alanylglycine transport via proton antiport | H+ (s_0796) + Ala-Gly (s_4170) <=> H+ (s_0794) + Ala-Gly (s_4171) | cytoplasm | - | DAL5 [YJR152W] or PTR2 [YKR093W] | -
r_4475: N-acetyl-L-glutamate transport | N-acetyl-L-glutamate (s_4172) <=> N-acetyl-L-glutamate (s_4173) | cytoplasm | - | - | -
r_4477: Lipoamide transport via proton symport | H+ (s_0796) + lipoamide (s_4174) <=> H+ (s_0794) + lipoamide (s_4175) | cytoplasm | - | - | -
r_4478: L-methionine S-oxide transport via diffusion (extracellular) | L-Methionine S-oxide (s_4176) <=> L-Methionine S-oxide (s_3837) | cytoplasm | - | - | -
r_4480: Cysteamine transport via proton antiport | H+ (s_0796) + cysteamine (s_4074) <=> H+ (s_0794) + cysteamine (s_4073) | cytoplasm | - | - | -
r_4587: Ca(2+) transport | H+ (s_0796) + Ca(2+) (s_4199) <=> H+ (s_0794) + Ca(2+) (s_3880) | cytoplasm | - | SMF1 [YOL122C] | -
r_4588: chloride transport | chloride (s_4200) <=> chloride (s_3778) | cytoplasm | - | BOR1 [YNL275W] | -
r_4589: Cu2(+) transport | H+ (s_0796) + Cu2(+) (s_4201) <=> H+ (s_0794) + Cu2(+) (s_4019) | cytoplasm | - | SMF1 [YOL122C] | -
r_4590: Mn(2+) transport | H+ (s_0796) + Mn(2+) (s_4202) <=> H+ (s_0794) + Mn(2+) (s_3801) | cytoplasm | - | ALR1 [YOL130W] | -
r_4591: Zn(2+) transport | H+ (s_0796) + Zn(2+) (s_4203) <=> H+ (s_0794) + Zn(2+) (s_3822) | cytoplasm | - | ZRT1 [YGL255W] or ZRT2 [YLR130C] | -
r_4592: Mg(2+) transport | H+ (s_0796) + Mg(2+) (s_4204) <=> H+ (s_0794) + Mg(2+) (s_4013) | cytoplasm | - | HIP1 [YGR191W] or ALR1 [YOL130W] | -
r_4639: ethyl hexanoate transport | ethyl hexanoate (s_4221) <=> ethyl hexanoate (s_4226) | cytoplasm | - | - | -
r_4640: ethyl octanoate transport | ethyl octanoate (s_4222) <=> ethyl octanoate (s_4227) | cytoplasm | - | - | -
r_4641: ethyl butanoate transport | ethyl butanoate (s_4223) <=> ethyl butanoate (s_4228) | cytoplasm | - | - | -
r_4642: hexyl acetate transport | hexyl acetate (s_4224) => hexyl acetate (s_4229) | cytoplasm | - | - | -
r_4643: ethyl decanoate transport | ethyl decanoate (s_4225) => ethyl decanoate (s_4230) | cytoplasm | - | - | -
r_4656: propanal transport, cytosol | propanal (s_4232) <=> propanal (s_4236) | cytoplasm | - | - | -
r_4657: 1-propyl alcohol transport, cytosol | propanol (s_4233) <=> propanol (s_4237) | cytoplasm | - | - | -
r_4665: methional transport, cytosol | methional (s_4238) <=> methional (s_4242) | cytoplasm | - | - | -
r_4666: methionol transport, cytosol | methionol (s_4239) <=> methionol (s_4243) | cytoplasm | - | - | -
r_4674: (4-hydroxyphenyl)acetaldehyde transport, cytosol | (4-hydroxyphenyl)acetaldehyde (s_4244) <=> (4-hydroxyphenyl)acetaldehyde (s_4248) | cytoplasm | - | - | -
r_4675: tyrosol transport, cytosol | tyrosol (s_4245) <=> tyrosol (s_4249) | cytoplasm | - | - | -
r_4688: tyrosyl acetate transport | tyrosyl acetate (s_4254) => tyrosyl acetate (s_4255) | cytoplasm | - | - | -
r_4691: methionyl acetate transport | methionyl acetate (s_4256) => methionyl acetate (s_4257) | cytoplasm | - | - | -
r_4694: propyl acetate transport | propyl acetate (s_4258) => propyl acetate (s_4259) | cytoplasm | - | - | -
r_4726: ethyl-(2S)-lactate transport | ethyl (2S)-lactate (s_4271) <=> ethyl (2S)-lactate (s_4270) | cytoplasm | - | - | -
r_4728: ethyl-(2R)-lactate transport | ethyl (2R)-lactate (s_4273) <=> ethyl (2R)-lactate (s_4272) | cytoplasm | - | - | -
r_4730: diethyl-succinate transport | diethyl succinate (s_4274) <=> diethyl succinate (s_4275) | cytoplasm | - | - | -
r_4732: monoethyl-succinate transport | monoethyl succinate (s_4276) <=> monoethyl succinate (s_4277) | cytoplasm | - | - | -
r_4734: ethyl-benzoate transport | ethyl benzoate (s_4278) <=> ethyl benzoate (s_4279) | cytoplasm | - | - | -
r_4736: ethyl-pyruvate transport | ethyl pyruvate (s_4280) <=> ethyl pyruvate (s_4281) | cytoplasm | - | - | -
r_4738: benzyl-acetate transport | benzyl acetate (s_4288) <=> benzyl acetate (s_4289) | cytoplasm | - | - | -
r_4740: ethyl-isobutyrate transport | ethyl isobutyrate (s_4286) <=> ethyl isobutyrate (s_4287) | cytoplasm | - | - | -
r_4742: ethyl-2-methylbutyrate transport | ethyl 2-methylbutyrate (s_4283) <=> ethyl 2-methylbutyrate (s_4284) | cytoplasm | - | - | -
r_1125: choline transport | choline (s_0513) + H+ (s_0796) => choline (s_0512) + H+ (s_0794) | cytoplasm | - | HNM1 [YGL077C] | -
r_4332: Protein PNS1 (pH nine-sensitive protein 1) | choline (s_0512) <=> choline (s_0513) | cytoplasm | - | PNS1 [YOR161C] | -
r_1171: glycerol transport | glycerol (s_0766) + H+ (s_0796) => glycerol (s_0765) + H+ (s_0794) | cytoplasm | - | STL1 [YDR536W] or GUP1 [YGL084C] or GUP2 [YPL189W] | -
r_1172: glycerol transport via channel | glycerol (s_0765) => glycerol (s_0766) | cytoplasm | - | AQY3 [YFL054C] or FPS1 [YLL043W] | -
r_1250: putrescine excretion | putrescine (s_1389) => putrescine (s_1390) | cytoplasm | - | TPO5 [YKL174C] | - Closed in the default model.
r_1251: putrescine transport | H+ (s_0794) + putrescine (s_1390) <=> H+ (s_0796) + putrescine (s_1389) | cytoplasm | - | TPO1 [YLL028W] or TPO4 [YOR273C] | -
r_1259: spermidine excretion | spermidine (s_1439) => spermidine (s_1440) | cytoplasm | - | TPO5 [YKL174C] | - Closed in the default model.
r_1260: spermidine transport | H+ (s_0794) + spermidine (s_1440) <=> H+ (s_0796) + spermidine (s_1439) | cytoplasm | - | AGP2 [YBR132C] or DUR3 [YHL016C] or GAP1 [YKR039W] or TPO1 [YLL028W] or TPO4 [YOR273C] or SAM3 [YPL274W] | -

Genes: UGA4, PUT4, ATO3, MEP1, MEP2, MEP3, HNM1, FCY2, FCY21, FCY22, TPN1, HXT15, HXT7, HXT6, HXT3, HXT13, HXT10, HXT4, HXT1, HXT5, HXT8, HXT9, HXT16, HXT2, HXT17, HXT11, PDR11, AUS1, MPH2, STL1, MPH3, GAL2, CIN10, OPT1, GUP1, GUP2, AQY3, FPS1, AGP1, GAP1, TAT2, DIP5, ITR1, ITR2, FET4, FET3, GNP1, AGP3, BAP2, TAT1, BAP3, HIP1, LYP1, MUP1, MUP3, TMS1, MAL31, MAL11, FEN2, PHO89, PHO87, PHO90, PHO84, PHO91, NHX1, TRK1, TPO5, TPO1, TPO4, SAM3, NHA1, AGP2, DUR3, TPO2, TPO3, SUL1, SUL2, FUI1, AQY2, AQY1, ENA5, ENA2, ENA1, DET1, YOL075C, PNS1, DAL5, PTR2, SMF1, BOR1, ALR1, ZRT1, ZRT2